# Starch and sucrose metabolism - Staphylococcus epidermidis SEI
KEGG pathway seps00500
Organism: Staphylococcus epidermidis SEI (Prokaryotes > Bacteria > Bacilli > Staphylococcus)
Derived from the reference map by orthology, which does not show that the pathway is active here.
Class: Metabolism > Carbohydrate metabolism

[Reactions]
* D-Glucose 1-phosphate => UDP-glucose. UTP + D-Glucose 1-phosphate <=> Diphosphate + UDP-glucose (R00289, EC 2.7.7.9). Catalysed by UTP--glucose-1-phosphate uridylyltransferase: galU (DP17_986).
* D-Glucose 1-phosphate <=> D-Glucose 6-phosphate (R08639, EC 5.4.2.2). Catalysed by phosphoglucomutase: pgcA (DP17_985).
* D-Glucose => D-Glucose 6-phosphate. ATP + D-Glucose <=> ADP + D-Glucose 6-phosphate (R00299, EC 2.7.1.2). Catalysed by glucokinase: DP17_191.
* D-Glucose 6-phosphate <=> D-Fructose 6-phosphate (R00771, EC 5.3.1.9). Catalysed by glucose-6-phosphate isomerase: pgi (DP17_1952).
* alpha,alpha-Trehalose => alpha,alpha'-Trehalose 6-phosphate. alpha,alpha-Trehalose + Protein N(pi)-phospho-L-histidine <=> alpha,alpha'-Trehalose 6-phosphate + Protein histidine (R02780, EC 2.7.1.201). Catalysed by sugar PTS system EIIA component: crr (DP17_81).
* Maltose => D-Glucose. Maltose + H2O <=> 2 D-Glucose (R00028, EC 3.2.1.20). Catalysed by alpha-glucosidase: malA (DP17_150).
* Maltose => Maltose 6'-phosphate. Protein N(pi)-phospho-L-histidine + Maltose <=> Protein histidine + Maltose 6'-phosphate (R04111, EC 2.7.1.208). Catalysed by alpha-glucoside PTS system EIICB component: DP17_850; sugar PTS system EIIA component: crr.
* Sucrose => D-Glucose + D-Fructose. Sucrose + H2O <=> D-Fructose + D-Glucose (R00801, EC 3.2.1.20, 3.2.1.26). Catalysed by alpha-glucosidase: malA; beta-fructofuranosidase: DP17_583.
* D-Fructose => D-Fructose 6-phosphate. ATP + D-Fructose <=> ADP + D-Fructose 6-phosphate (R00760, EC 2.7.1.4). Catalysed by fructokinase: DP17_582.
* Sucrose => Sucrose 6-phosphate. Sucrose + Protein N(pi)-phospho-L-histidine <=> Sucrose 6-phosphate + Protein histidine (R00811, EC 2.7.1.211). Catalysed by sucrose PTS system EIIBCA or EIIBC component: DP17_840, DP17_907.
* Sucrose 6-phosphate => D-Fructose + D-Glucose 6-phosphate. Sucrose 6-phosphate + H2O <=> D-Fructose + D-Glucose 6-phosphate (R03921, EC 3.2.1.26). Catalysed by beta-fructofuranosidase: DP17_583.
